DNA replication - Wolbachia endosymbiont of Drosophila ananassae
KEGG pathway wea03030
Organism: Wolbachia endosymbiont of Drosophila ananassae (Prokaryotes > Bacteria > Alphaproteobacteria > Wolbachia)
The steps and any description are KEGG's general ones. This genome's genes are matched to them by orthology.
Class: Genetic Information Processing > Replication and repair

Genes
- dnaQ (EA652_0136): DNA polymerase III, epsilon subunit [K02342; EC 2.7.7.7]
- dnaE1 (EA652_0608): DNA polymerase III subunit alpha [K02337; EC 2.7.7.7]
- dnaX (EA652_1091): DNA polymerase III, subunit gamma and tau [K02343; EC 2.7.7.7]
- EA652_0775: DNA polymerase III, delta subunit [K02341; EC 2.7.7.7]
- holA (EA652_0430): DNA polymerase III, delta subunit [K02340; EC 2.7.7.7]
- dnaN (EA652_1096): DNA polymerase III, beta subunit [K02338; EC 2.7.7.7]
- dnaB (EA652_0440): replicative DNA helicase [K02314; EC 5.6.2.3]
- dnaG (EA652_0446): DNA primase [K02316; EC 2.7.7.101]
- EA652_0604: single-stranded DNA-binding protein [K03111]
- EA652_0491: RNase H family protein [K03469; EC 3.1.26.4]
- EA652_1273: ribonuclease HII family protein [K03470; EC 3.1.26.4]
- ligA (EA652_0606): DNA ligase, NAD-dependent [K01972; EC 6.5.1.2]
